# Degradation of flavonoids - Streptococcus suis 05ZYH33 (serotype 2)
KEGG pathway ssu00946
Organism: Streptococcus suis 05ZYH33 (serotype 2) (Prokaryotes > Bacteria > Bacilli > Streptococcus)
The steps and any description are KEGG's general ones. This genome's genes are matched to them by orthology.
Class: Metabolism > Biosynthesis of other secondary metabolites

Flavonoids are polyphenolic compounds with the C6-C3-C6 skeleton structure. Natural flavonoids, including their O-glycoside and C-glycoside forms, are synthesized as plant secondary metabolites and thus ubiquitously found in foods of plant origin. Because of the potential health benefits of dietary flavonoids, there has been much interest in characterizing the involvement of gut microbiome and identifying key metabolites and their interactions. For example, equol metabolized from soy products is known to have estrogenic activity.

Reactions:
- Daidzin => Daidzein. Daidzin + H2O <=> Daidzein + beta-D-Glucose (R13051, EC 3.2.1.21). Catalysed by beta-glucosidase: SSU05_2145, SSU05_2147.
- Genistin => Genistein. Genistin + H2O <=> Genistein + beta-D-Glucose (R13052, EC 3.2.1.21). Catalysed by beta-glucosidase: SSU05_2145, SSU05_2147.
- Isoquercitrin => Quercetin. Isoquercitrin + H2O <=> Quercetin + beta-D-Glucose (R13065, EC 3.2.1.21). Catalysed by beta-glucosidase: SSU05_2145, SSU05_2147.
- Naringenin 7-O-beta-D-glucoside => Naringenin. Naringenin 7-O-beta-D-glucoside + H2O <=> Naringenin + beta-D-Glucose (R13081, EC 3.2.1.21). Catalysed by beta-glucosidase: SSU05_2145, SSU05_2147.
